One subsystem of KBase model GCF_000222485.1, a genome-scale metabolic model of Cyclobacterium marinum DSM 745: 9 reactions and 17 genes.
The model file names no subsystems; reactions are grouped by the subsystem or pathway that their identifiers have in BiGG, VMH, KEGG or MetaCyc, so a group may be only a fragment of its pathway.

1. hydrogenase (ubiquinone-8: 2 protons), EC 1.18.99.1
   2 H+ [cytosol] + H2 [cytosol] + Ubiquinone-8 [cytosol] => 2 H+ [extracellular space] + Ubiquinol-8 [cytosol]
   Genes: CYCMA_RS19450

2. succinate dehyrdogenase
   FADH2 + Ubiquinone-8 => FAD + H+ + Ubiquinol-8  (cytosol)
   Genes: CYCMA_RS04445 and CYCMA_RS13430 and CYCMA_RS04450 and CYCMA_RS13425

3. quinone reductase, EC 1.6.5.2, 1.6.5.3
   NADH + H+ + 2-Demethylmenaquinone 8 => NAD + 2-Demethylmenaquinol 8  (cytosol)
   Genes: CYCMA_RS22560 and CYCMA_RS08440

4. Glucose dehydrogenase (ubiquinone-8 as acceptor)
   H2O [cytosol] + D-Glucose [cytosol] + Ubiquinone-8 [extracellular space] => H+ [cytosol] + GLCN [cytosol] + Ubiquinol-8 [extracellular space]
   Genes: CYCMA_RS00090 and CYCMA_RS18250 and CYCMA_RS20885

5. NAD(P) transhydrogenase, EC 1.6.1.1
   NADH [cytosol] + NADP [cytosol] + 2 H+ [extracellular space] <=> NAD [cytosol] + NADPH [cytosol] + 2 H+ [cytosol]
   Genes: CYCMA_RS19630 and CYCMA_RS19625 and CYCMA_RS19620

6. Nitrate reductase (Ubiquinol-8), EC 1.7.99.4
   2 H+ [cytosol] + Nitrate [cytosol] + Ubiquinol-8 [cytosol] => H2O [cytosol] + 2 H+ [extracellular space] + Nitrite [cytosol] + Ubiquinone-8 [cytosol]
   Genes: CYCMA_RS18530

7. Nitrate reductase (Menaquinol-8)
   2 H+ [cytosol] + Nitrate [cytosol] + Menaquinol 8 [cytosol] <=> H2O [cytosol] + 2 H+ [extracellular space] + Nitrite [cytosol] + Menaquinone 8 [cytosol]
   Genes: CYCMA_RS18515 or CYCMA_RS18530

8. NADH dehydrogenase (menaquinone-8 & 0 protons), EC 1.6.5.3
   NADH + H+ + Menaquinone 8 => NAD + Menaquinol 8  (cytosol)
   Genes: CYCMA_RS22560 and CYCMA_RS08440

9. cytochrome oxidase bd (menaquinol-8: 2 protons)
   0.5 O2 [cytosol] + 2 H+ [cytosol] + Menaquinol 8 [cytosol] => H2O [cytosol] + 2 H+ [extracellular space] + Menaquinone 8 [cytosol]
   Genes: CYCMA_RS19450 or CYCMA_RS19455 or CYCMA_RS04455

Genes: CYCMA_RS19450, CYCMA_RS04445, CYCMA_RS13430, CYCMA_RS04450, CYCMA_RS13425, CYCMA_RS22560, CYCMA_RS08440, CYCMA_RS00090, CYCMA_RS18250, CYCMA_RS20885, CYCMA_RS19630, CYCMA_RS19625, CYCMA_RS19620, CYCMA_RS18515, CYCMA_RS18530, CYCMA_RS19455, CYCMA_RS04455

Subsystem: Oxidative Phosphorylation